Pathway: Phosphotransferase system (PTS) - Streptococcus constellatus subsp. pharyngis C818
KEGG pathway scos02060
Organism: Streptococcus constellatus subsp. pharyngis C818 (Prokaryotes > Bacteria > Bacilli > Streptococcus)
Projected from a reference pathway through KEGG orthologs, so not all of it need apply to this organism.
Class: Environmental Information Processing > Membrane transport

## Interactions and regulation (reference wiring, genes placed by orthology)
* ptsI activates ptsH by phosphorylation.
* ptsH activates SCR2_1771 [malX], scrA, the complex of lacE + lacF, the complex of celD group (celD, SCR2_0247 [celB], SCR2_0755 [celB], SCR2_1319 [celB], SCR2_1544 [celB]) + celB/SCR2_0249 [celA]/SCR2_1320 [celA] + celC1 group (celC1, celC, SCR2_0250 [celC], SCR2_1321 [celC]), the complex of manN/SCR2_0073 [manZ] + manM/SCR2_0072 [manY] + manL/SCR2_0074 [manXa], the complex of SCR2_1590 [agaV] + SCR2_1588 [agaE] + SCR2_1589 [agaW] + SCR2_1592 [agaF]/SCR2_1651 [agaF], SCR2_1592 [agaF]/SCR2_1651 [agaF], the complex of sgaT1/sgaT + ptxA + SCR2_1579 [ulaB]/SCR2_1677 [ulaB] and the complex of SCR2_1369 [gatB] + SCR2_1368 [gatC] + SCR2_1370 [gatA] by phosphorylation.
* The complex of manN/SCR2_0073 [manZ] + manM/SCR2_0072 [manY] + manL/SCR2_0074 [manXa] is linked to D-Mannose 6-phosphate (relation type not given).
* SCR2_1771 [malX] is linked to Maltose 6'-phosphate/D-Glucose 6-phosphate (relation type not given).
* scrA is linked to Sucrose 6-phosphate (relation type not given).
* SCR2_1592 [agaF]/SCR2_1651 [agaF] is linked to D-Galactosamine 6-phosphate (relation type not given).
* The complex of SCR2_1590 [agaV] + SCR2_1588 [agaE] + SCR2_1589 [agaW] + SCR2_1592 [agaF]/SCR2_1651 [agaF] is linked to N-Acetyl-D-galactosamine 6-phosphate (relation type not given).
* The complex of lacE + lacF is linked to Lactose 6'-phosphate (relation type not given).
* The complex of SCR2_1369 [gatB] + SCR2_1368 [gatC] + SCR2_1370 [gatA] is linked to D-Galactose 6-phosphate (relation type not given).
* The complex of sgaT1/sgaT + ptxA + SCR2_1579 [ulaB]/SCR2_1677 [ulaB] is linked to L-Ascorbate 6-phosphate (relation type not given).
* The complex of celD group + celB/SCR2_0249 [celA]/SCR2_1320 [celA] + celC1 group is linked to N,N'-Diacetylchitobiose 6'-phosphate/6-Phospho-beta-D-glucosyl-(1,4)-D-glucose (relation type not given).
* ptsH activates fruA by phosphorylation.
* D-Mannose is linked to the complex of manN/SCR2_0073 [manZ] + manM/SCR2_0072 [manY] + manL/SCR2_0074 [manXa] (relation type not given).
* fruB is linked to beta-D-Fructose 1,6-bisphosphate (relation type not given).
* Maltose/D-Glucose is linked to SCR2_1771 [malX] (relation type not given).
* Sucrose is linked to scrA (relation type not given).
* N-Acetyl-D-galactosamine is linked to the complex of SCR2_1590 [agaV] + SCR2_1588 [agaE] + SCR2_1589 [agaW] + SCR2_1592 [agaF]/SCR2_1651 [agaF] (relation type not given).
* D-Galactosamine is linked to SCR2_1592 [agaF]/SCR2_1651 [agaF] (relation type not given).
* Lactose is linked to the complex of lacE + lacF (relation type not given).
* Ascorbate is linked to the complex of sgaT1/sgaT + ptxA + SCR2_1579 [ulaB]/SCR2_1677 [ulaB] (relation type not given).
* D-Galactose is linked to the complex of SCR2_1369 [gatB] + SCR2_1368 [gatC] + SCR2_1370 [gatA] (relation type not given).
* Cellobiose/Chitobiose is linked to the complex of celD group + celB/SCR2_0249 [celA]/SCR2_1320 [celA] + celC1 group (relation type not given).

## Genes
* ptsI (SCR2_1347): phosphoenolpyruvate-protein phosphotransferase [K08483; EC 2.7.3.9]
* ptsH (SCR2_1348): phosphocarrier protein HPr [K02784]
* SCR2_1771: putative PTS enzyme [K02791; EC 2.7.1.199, 2.7.1.208]
* SCR2_1472: PTS system glucose-specific EIICBA component [K20108; EC 2.7.1.208]
* scrA (SCR2_1554): PTS system, sucrose-specific IIABC component [K02810; EC 2.7.1.211]
* lacF (SCR2_1364): PTS system, lactose-specific IIA component [K02786; EC 2.7.1.207]
* lacE (SCR2_1363): PTS system, lactose-specific IIBC component [K02788; EC 2.7.1.207]
* SCR2_0250: PTS system, IIA subunit [K02759; EC 2.7.1.196, 2.7.1.205]
* celC1 (SCR2_0589): putative PTS system, cellobiose-specific IIA component [K02759; EC 2.7.1.196, 2.7.1.205]
* SCR2_1321: PTS system, IIA component [K02759; EC 2.7.1.196, 2.7.1.205]
* celC (SCR2_1546): cellobiose phosphotransferase system IIA component [K02759; EC 2.7.1.196, 2.7.1.205]
* SCR2_0249: PTS system, lactose/cellobiose-specific IIB component [K02760; EC 2.7.1.196, 2.7.1.205]
* SCR2_1320: PTS system, cellobiose-specific IIB component [K02760; EC 2.7.1.196, 2.7.1.205]
* celB (SCR2_1547): PTS system, IIB component [K02760; EC 2.7.1.196, 2.7.1.205]
* SCR2_0247: PTS system, cellobiose-specific IIC component [K02761]
* celD (SCR2_0591): putative phosphotransferase (PTS) system [K02761]
* SCR2_0755: component of a phospotransferase system [K02761]
* SCR2_1319: PTS system, cellobiose-specific IIC component [K02761]
* SCR2_1544: PTS system, lactose/cellobiose family IIC component [K02761]
* SCR2_0074: putative PTS system, mannose-specific IIA component [K02793; EC 2.7.1.191]
* manL (SCR2_0312): putative phosphotransferase system, mannose-specific EIIAB [K02794; EC 2.7.1.191]
* SCR2_0072: putative PTS phosphotransferase system sugar-specific EIIC component [K02795]
* manM (SCR2_0311): PTS system, mannose-specific IIC component [K02795]
* SCR2_0073: putative mannose permease IID component [K02796]
* manN (SCR2_0310): PTS system, mannose-specific IID component [K02796]
* SCR2_1592: PTS system, N-acetylgalactosamine-specific IIA component [K02744; EC 2.7.1.-]
* SCR2_1651: PTS system, sugar-specific IIA component [K02744; EC 2.7.1.-]
* SCR2_1590: PTS system, N-acetylgalactosamine-specific IIB component [K02745; EC 2.7.1.-]
* SCR2_1589: PTS system, N-acetylgalactosamine-specific IIC component [K02746]
* SCR2_1588: PTS system, N-acetylgalactosamine-specific IID component [K02747]
* SCR2_1370: PTS system enzyme IIBC component [K20112; EC 2.7.1.204]
* SCR2_1369: putative PTS system, IIB component [K20113; EC 2.7.1.204]
* SCR2_1368: putative PTS system IIC component [K20114]
* ptxA (SCR2_1676): putative phosphotransferase system sugar-specific EII component [K02821; EC 2.7.1.194]
* SCR2_1579: putative PTS system IIB component [K02822; EC 2.7.1.194]
* SCR2_1677: putative phosphotransferase system sugar-specific EII component [K02822; EC 2.7.1.194]
* sgaT1 (SCR2_1578): putative transport protein SgaT, UlaA [K03475]
* sgaT (SCR2_1678): putative sugar-specific permease, SgaT/UlaA [K03475]
* fruA (SCR2_0667): putative PTS system, fructose-specific enzyme IIABC component [K02770; EC 2.7.1.202]
* fruB (SCR2_0666): 1-phosphofructokinase [K00882; EC 2.7.1.56]
